Generated by homology with MetaCyc database (JunGeng/Microbiota-D3): peptidoglycan biosynthesis II (staphylococci)
Organism: an organism or community that the file does not name
3 reactions and 6 genes.

1. UDP-N-acetylmuramoyl-L-alanyl-D-glutamyl-meso-2,6-diaminopimelyl-D-alanyl-D-alanine:di-trans,poly-cis-undecaprenyl phosphate phospho-N-acetylmuramoyl-pentapeptide-transferase, EC 2.7.8.13
   UDP-N-acetyl-alpha-D-muramoyl-L-alanyl-gamma-D-glutamyl-L-lysyl-D-alanyl-D-alanine + di-trans,octa-cis-undecaprenyl phosphate <=> undecaprenyl-diphospho-N-acetylmuramoyl-L-alanyl-gamma-D-glutamyl-L-lysyl- D-alanyl-D-alanine + UMP  (system)
   Genes: WP_035146274.1
   Rhea 21923; KEGG R05629

2. peptidoglycan glycosyltransferase, EC 2.4.1.129
   2 ditrans,octacis-undecaprenyldiphospho-N-acetyl-(N-acetylglucosaminyl)muramoyl-L-alanyl-gamma-D-isoglutaminyl-L-lysyl-(glycyl)5-D-alanyl-D-alanine => a peptidoglycan dimer (S. aureus) + H+ + di-trans,octa-cis-undecaprenyl diphosphate  (system)
   Genes: WP_016264815.1 or WP_076631859.1 or WP_076632518.1

3. peptidoglycan DD transpeptidase, EC 3.4.16.4
   2 a peptidoglycan dimer (S. aureus) => a peptidoglycan with D,D cross-link (S. aureus) + D-alanine  (system)
   Genes: WP_016264815.1 or WP_076631859.1 or WP_076632518.1 or WP_089535066.1 or WP_089535124.1